# Metabolic pathways - Nostocales cyanobacterium HT-58-2 (part 5 of 8)
KEGG pathway ncn01100
Organism: Nostocales cyanobacterium HT-58-2 (Prokaryotes > Bacteria > Cyanobacteriota > unclassified Nostocales)
Projected from a reference pathway through KEGG orthologs, so not all of it need apply to this organism.

GABA (gamma-Aminobutyrate) shunt (module M00027, partly present):
2. 4-Aminobutanoate <=> Succinate semialdehyde. 4-Aminobutanoate + 2-Oxoglutarate <=> Succinate semialdehyde + L-Glutamate (R01648, EC 2.6.1.19). Catalysed by 4-aminobutyrate aminotransferase: BZZ01_23255.
3. Succinate semialdehyde <=> Succinate. Succinate semialdehyde + NAD+ + H2O <=> Succinate + NADH + H+ (R00713, EC 1.2.1.16). Catalysed by succinate-semialdehyde dehydrogenase / glutarate-semialdehyde dehydrogenase: BZZ01_19105. Alternatively: Succinate semialdehyde + NADP+ + H2O <=> Succinate + NADPH + H+ (R00714, EC 1.2.1.16, 1.2.1.79). Catalysed by succinate-semialdehyde dehydrogenase / glutarate-semialdehyde dehydrogenase: BZZ01_19105.

Methionine degradation (module M00035, partly present):
1. L-Methionine <=> S-Adenosyl-L-methionine. Orthophosphate + Diphosphate + S-Adenosyl-L-methionine <=> ATP + L-Methionine + H2O (R00177, EC 2.5.1.6). Catalysed by S-adenosylmethionine synthetase: BZZ01_01820, BZZ01_03320.
2. S-Adenosyl-L-methionine <=> S-Adenosyl-L-homocysteine. S-Adenosyl-L-methionine + DNA cytosine <=> S-Adenosyl-L-homocysteine + 5-Methylcytosine in DNA (R04858, EC 2.1.1.37). Catalysed by DNA (cytosine-5)-methyltransferase 1: BZZ01_05040, BZZ01_08755, BZZ01_12700, BZZ01_16525.
3. S-Adenosyl-L-homocysteine <=> L-Homocysteine. S-Adenosyl-L-homocysteine + H2O <=> Adenosine + L-Homocysteine (R00192, EC 3.13.2.1). Catalysed by adenosylhomocysteinase: BZZ01_13940, BZZ01_32525.
4. L-Serine + L-Homocysteine <=> L-Cystathionine. Reaction R01290. No gene is listed for this step.

ADP-LDmanHep biosynthesis, sedoheptulose-7P => ADP-LDmanHep (module M00064, partly present):
1. Sedoheptulose 7-phosphate <=> D-glycero-beta-D-manno-Heptose 7-phosphate. Reaction R05645. No gene is listed for this step.
2. D-glycero-beta-D-manno-Heptose 7-phosphate <=> D-glycero-beta-D-manno-Heptose 1,7-bisphosphate. ATP + D-glycero-beta-D-manno-Heptose 7-phosphate <=> ADP + D-glycero-beta-D-manno-Heptose 1,7-bisphosphate (R05646, EC 2.7.1.167). Catalysed by D-beta-D-heptose 7-phosphate kinase / D-beta-D-heptose 1-phosphate adenosyltransferase: BZZ01_14895; D-glycero-beta-D-manno-heptose-7-phosphate kinase: BZZ01_00950.
3. D-glycero-beta-D-manno-Heptose 1,7-bisphosphate <=> D-glycero-beta-D-manno-Heptose 1-phosphate. D-glycero-beta-D-manno-Heptose 1,7-bisphosphate + H2O <=> D-glycero-beta-D-manno-Heptose 1-phosphate + Orthophosphate (R05647, EC 3.1.3.82). Catalysed by D-glycero-D-manno-heptose 1,7-bisphosphate phosphatase: BZZ01_29595.
4. D-glycero-beta-D-manno-Heptose 1-phosphate <=> ADP-D-glycero-beta-D-manno-heptose. ATP + D-glycero-beta-D-manno-Heptose 1-phosphate <=> Diphosphate + ADP-D-glycero-beta-D-manno-heptose (R05644, EC 2.7.7.70). Catalysed by D-beta-D-heptose 7-phosphate kinase / D-beta-D-heptose 1-phosphate adenosyltransferase: BZZ01_14895.
5. ADP-D-glycero-beta-D-manno-heptose <=> ADP-L-glycero-beta-D-manno-heptose. Reaction R05176. No gene is listed for this step.

C1-unit interconversion, prokaryotes (module M00140, partly present):
1. Tetrahydrofolate <=> 5,10-Methylenetetrahydrofolate. Reaction R00945 (glyA), as in step 6 of module M00532.
2. 5,10-Methylenetetrahydrofolate <=> 5,10-Methenyltetrahydrofolate. 5,10-Methylenetetrahydrofolate + NADP+ <=> 5,10-Methenyltetrahydrofolate + NADPH (R01220, EC 1.5.1.5). Catalysed by methylenetetrahydrofolate dehydrogenase (NADP+) / methenyltetrahydrofolate cyclohydrolase: BZZ01_17695.
3. 5,10-Methenyltetrahydrofolate <=> 10-Formyltetrahydrofolate. 5,10-Methenyltetrahydrofolate + H2O <=> 10-Formyltetrahydrofolate + H+ (R01655, EC 3.5.4.9). Catalysed by methylenetetrahydrofolate dehydrogenase (NADP+) / methenyltetrahydrofolate cyclohydrolase: BZZ01_17695.
4. 10-Formyltetrahydrofolate <=> Tetrahydrofolate. Reaction R00943. No gene is listed for this step.

C4-dicarboxylic acid cycle, phosphoenolpyruvate carboxykinase type (module M00170, partly present):
1. Phosphoenolpyruvate <=> Oxaloacetate. Reaction R00345 (BZZ01_24310), as in step 3 of module M00173.
2. Oxaloacetate <=> L-Aspartate. L-Aspartate + 2-Oxoglutarate <=> Oxaloacetate + L-Glutamate (R00355, EC 2.6.1.1). Catalysed by aspartate aminotransferase: BZZ01_11905.
3. L-Aspartate <=> Oxaloacetate. Reaction R00355 (BZZ01_11905), as in step 2 of module M00170.
4. Oxaloacetate <=> Phosphoenolpyruvate. ATP + Oxaloacetate <=> ADP + Phosphoenolpyruvate + CO2 (R00341, EC 4.1.1.49). Catalysed by phosphoenolpyruvate carboxykinase (ATP): BZZ01_32520.

Assimilatory sulfate reduction, sulfate => H2S (module M00176, partly present):
1. Sulfate <=> Adenylyl sulfate. ATP + Sulfate <=> Diphosphate + Adenylyl sulfate (R00529, EC 2.7.7.4). Catalysed by sulfate adenylyltransferase: BZZ01_07565.
2. Adenylyl sulfate <=> 3'-Phosphoadenylyl sulfate. Reaction R00509. No gene is listed for this step.
3. 3'-Phosphoadenylyl sulfate <=> Sulfite. Thioredoxin + 3'-Phosphoadenylyl sulfate <=> Thioredoxin disulfide + Sulfite + Adenosine 3',5'-bisphosphate (R02021, EC 1.8.4.8). Catalysed by phosphoadenosine phosphosulfate reductase: BZZ01_08995.
4. Sulfite <=> Hydrogen sulfide. Hydrogen sulfide + 6 Oxidized ferredoxin + 3 H2O <=> Sulfite + 6 Reduced ferredoxin + 6 H+ (R00859, EC 1.8.7.1). Catalysed by sulfite reductase (ferredoxin): BZZ01_27260.

Isoleucine biosynthesis, pyruvate => 2-oxobutanoate (module M00535, partly present):
1. Pyruvate <=> (R)-2-Methylmalate. Reaction R07399. No gene is listed for this step.
2. (R)-2-Methylmalate <=> 2-Methylmaleate. (R)-2-Methylmalate <=> 2-Methylmaleate + H2O (R03896, EC 4.2.1.35). Catalysed by 3-isopropylmalate/(R)-2-methylmalate dehydratase large subunit: BZZ01_00985, BZZ01_03725; 3-isopropylmalate/(R)-2-methylmalate dehydratase small subunit: BZZ01_02150, BZZ01_03720.
3. 2-Methylmaleate <=> D-erythro-3-Methylmalate. 2-Methylmaleate + H2O <=> D-erythro-3-Methylmalate (R03898, EC 4.2.1.35). Catalysed by 3-isopropylmalate/(R)-2-methylmalate dehydratase large subunit: BZZ01_00985, BZZ01_03725; 3-isopropylmalate/(R)-2-methylmalate dehydratase small subunit: BZZ01_02150, BZZ01_03720.
4. D-erythro-3-Methylmalate <=> 2-Oxobutanoate. 2-Oxobutanoate + CO2 + NADH + H+ <=> D-erythro-3-Methylmalate + NAD+ (R00994, EC 1.1.1.85). Catalysed by 3-isopropylmalate dehydrogenase: BZZ01_26050.

Guanine ribonucleotide degradation, GMP => Urate (module M00959, partly present):
1. GMP <=> Guanosine. GMP + H2O <=> Guanosine + Orthophosphate (R01227, EC 3.1.3.5). Catalysed by 5'/3'-nucleotidase: BZZ01_17130, BZZ01_20930.
2. Guanosine <=> Guanine. Guanosine + Orthophosphate <=> Guanine + alpha-D-Ribose 1-phosphate (R02147, EC 2.4.2.1). Catalysed by purine-nucleoside/S-methyl-5'-thioadenosine phosphorylase / adenosine deaminase: BZZ01_23410.
3. Guanine <=> Xanthine. Reaction R01676. No gene is listed for this step.
4. Xanthine <=> Urate. Reaction R02103 (BZZ01_12980, BZZ01_15060, BZZ01_12975, BZZ01_15065, BZZ01_12970, BZZ01_15070), as in step 7 of module M00958.

Thiamine salvage pathway, HMP/HET => TMP (module M00899, partly present):
1. 5-(2-Hydroxyethyl)-4-methylthiazole <=> 4-Methyl-5-(2-phosphooxyethyl)thiazole. Reaction R04448. No gene is listed for this step.
2. New starting compound: 4-Amino-5-hydroxymethyl-2-methylpyrimidine <=> 4-Amino-2-methyl-5-(phosphooxymethyl)pyrimidine. ATP + 4-Amino-5-hydroxymethyl-2-methylpyrimidine <=> ADP + 4-Amino-2-methyl-5-(phosphooxymethyl)pyrimidine (R03471, EC 2.7.1.49). Catalysed by hydroxymethylpyrimidine/phosphomethylpyrimidine kinase: BZZ01_08450.
3. 4-Amino-2-methyl-5-(phosphooxymethyl)pyrimidine <=> 4-Amino-5-hydroxymethyl-2-methylpyrimidine diphosphate. Reaction R04509 (BZZ01_08450), as in step 7 of module M00127.
4. 4-Amino-5-hydroxymethyl-2-methylpyrimidine diphosphate + 4-Methyl-5-(2-phosphooxyethyl)thiazole <=> Thiamin monophosphate. 4-Amino-5-hydroxymethyl-2-methylpyrimidine diphosphate + 4-Methyl-5-(2-phosphooxyethyl)thiazole <=> Diphosphate + Thiamin monophosphate (R03223, EC 2.5.1.3). Catalysed by thiamine-phosphate pyrophosphorylase: BZZ01_21610.

Serine biosynthesis, glycerate-3P => serine (module M00020, partly present):
1. 3-Phospho-D-glycerate <=> 3-Phosphonooxypyruvate. 3-Phospho-D-glycerate + NAD+ <=> 3-Phosphonooxypyruvate + NADH + H+ (R01513, EC 1.1.1.95). Catalysed by D-3-phosphoglycerate dehydrogenase / 2-oxoglutarate reductase: BZZ01_13015.
2. 3-Phosphonooxypyruvate <=> O-Phospho-L-serine. O-Phospho-L-serine + 2-Oxoglutarate <=> 3-Phosphonooxypyruvate + L-Glutamate (R04173, EC 2.6.1.52). Catalysed by phosphoserine aminotransferase: BZZ01_09085.
3. O-Phospho-L-serine <=> L-Serine. Reaction R00582. No gene is listed for this step.

Polyamine biosynthesis, arginine => agmatine => putrescine => spermidine (module M00133, partly present):
1. L-Arginine <=> Agmatine. L-Arginine <=> Agmatine + CO2 (R00566, EC 4.1.1.19). Catalysed by arginine decarboxylase: BZZ01_31500.
2. Agmatine <=> Putrescine. Agmatine + H2O <=> Putrescine + Urea (R01157, EC 3.5.3.11). Catalysed by agmatinase: BZZ01_22375.
3. New starting compound: S-Adenosyl-L-methionine <=> S-Adenosylmethioninamine. Reaction R00178. No gene is listed for this step.
4. S-Adenosylmethioninamine + Putrescine <=> Spermidine. Reaction R01920. No gene is listed for this step.

GABA biosynthesis, eukaryotes, putrescine => GABA (module M00135, partly present):
1. Putrescine <=> N-Acetylputrescine. Reaction R01156. No gene is listed for this step.
2. N-Acetylputrescine <=> N4-Acetylaminobutanal. N-Acetylputrescine + H2O + Oxygen <=> N4-Acetylaminobutanal + Ammonia + Hydrogen peroxide (R04025, EC 1.4.3.4). Catalysed by monoamine oxidase: BZZ01_12420, BZZ01_18105.
3. N4-Acetylaminobutanal <=> 4-Acetamidobutanoate. N4-Acetylaminobutanal + NAD+ + H2O <=> 4-Acetamidobutanoate + NADH + H+ (R05050, EC 1.2.1.3). Catalysed by aldehyde dehydrogenase (NAD+): BZZ01_17925.
4. 4-Acetamidobutanoate <=> 4-Aminobutanoate. Reaction R01987. No gene is listed for this step.

Triacylglycerol biosynthesis (module M00089, partly present):
1. sn-Glycerol 3-phosphate <=> 1-Acyl-sn-glycerol 3-phosphate. Reaction R00851. No gene is listed for this step.
2. 1-Acyl-sn-glycerol 3-phosphate <=> Phosphatidate. Phosphatidate + CoA <=> 1-Acyl-sn-glycerol 3-phosphate + Acyl-CoA (R02241, EC 2.3.1.51). Catalysed by 1-acyl-sn-glycerol-3-phosphate acyltransferase: BZZ01_27955.
3. Phosphatidate <=> 1,2-Diacyl-sn-glycerol. Reaction R02239. No gene is listed for this step.
4. 1,2-Diacyl-sn-glycerol <=> Triacylglycerol. Triacylglycerol + CoA <=> 1,2-Diacyl-sn-glycerol + Acyl-CoA (R02251, EC 2.3.1.20). Catalysed by diacylglycerol/phytol O-acyltransferase: BZZ01_07665.

Glycogen degradation, glycogen => glucose-6P (module M00855, partly present):
1. Starch <=> D-Glucose 1-phosphate. Starch + Orthophosphate <=> Amylose + D-Glucose 1-phosphate (R02111, EC 2.4.1.1). Catalysed by glycogen phosphorylase: BZZ01_01485, BZZ01_32380; 4-alpha-glucanotransferase: BZZ01_25095.
2. D-Glucose 1-phosphate <=> D-Glucose 6-phosphate (R08639, EC 5.4.2.2). Catalysed by phosphoglucomutase: BZZ01_01550.

Further reactions:
* 3-Oxopropanoate <=> 3-Hydroxypropanoate. 3-Hydroxypropanoate + NADP+ <=> 3-Oxopropanoate + NADPH + H+ (R09289, EC 1.1.1.-). Catalysed by 3-hydroxy acid dehydrogenase / malonic semialdehyde reductase: BZZ01_16380.
* trans,trans-Farnesyl diphosphate <=> Presqualene diphosphate. 2 trans,trans-Farnesyl diphosphate <=> Diphosphate + Presqualene diphosphate (R00702, EC 2.5.1.21). Catalysed by farnesyl-diphosphate farnesyltransferase: BZZ01_05280.
* Presqualene diphosphate <=> Squalene. Presqualene diphosphate + NADPH + H+ <=> Diphosphate + Squalene + NADP+ (R02872, EC 2.5.1.21). Catalysed by farnesyl-diphosphate farnesyltransferase: BZZ01_05280.
* 2-Hydroxymuconate <=> gamma-Oxalocrotonate (R03966, EC 5.3.2.6). Catalysed by 4-oxalocrotonate tautomerase: BZZ01_20400.
* 2-Hydroxy-5-methyl-cis,cis-muconate <=> 2-Oxo-5-methyl-cis-muconate (R05389, EC 5.3.2.6). Catalysed by 4-oxalocrotonate tautomerase: BZZ01_20400.
* 3-Oxo-OPC8-CoA <=> OPC6-CoA. OPC6-CoA + Acetyl-CoA <=> CoA + 3-Oxo-OPC8-CoA (R07891, EC 2.3.1.16). Catalysed by acetyl-CoA acyltransferase: BZZ01_16290.
* 3-Oxo-OPC6-CoA <=> OPC4-CoA. OPC4-CoA + Acetyl-CoA <=> CoA + 3-Oxo-OPC6-CoA (R07895, EC 2.3.1.16). Catalysed by acetyl-CoA acyltransferase: BZZ01_16290.
* 3-Oxo-OPC4-CoA <=> (+)-7-Isojasmonic acid CoA. (+)-7-Isojasmonic acid CoA + Acetyl-CoA <=> CoA + 3-Oxo-OPC4-CoA (R07899, EC 2.3.1.16). Catalysed by acetyl-CoA acyltransferase: BZZ01_16290.
* 2-Oxoglutarate + Acetyl-CoA <=> (R)-2-Hydroxybutane-1,2,4-tricarboxylate. Acetyl-CoA + H2O + 2-Oxoglutarate <=> (R)-2-Hydroxybutane-1,2,4-tricarboxylate + CoA (R00271, EC 2.3.3.14). Catalysed by homocitrate synthase: BZZ01_06000; homocitrate synthase NifV: BZZ01_19685, BZZ01_20300.
* Acetoacetyl-CoA <=> (R)-3-Hydroxybutanoyl-CoA. (R)-3-Hydroxybutanoyl-CoA + NADP+ <=> Acetoacetyl-CoA + NADPH + H+ (R01977, EC 1.1.1.36). Catalysed by acetoacetyl-CoA reductase: BZZ01_22680, BZZ01_22735.
* 2-Oxoglutarate <=> L-Glutamate. L-Glutamate + NADP+ + H2O <=> 2-Oxoglutarate + Ammonia + NADPH + H+ (R00248, EC 1.4.1.3). Catalysed by glutamate dehydrogenase (NAD(P)+): BZZ01_31745.
* 5'-Methylthioadenosine <=> S-Methyl-5-thio-D-ribose 1-phosphate. 5'-Methylthioadenosine + Orthophosphate <=> Adenine + S-Methyl-5-thio-D-ribose 1-phosphate (R01402, EC 2.4.2.28). Catalysed by 5'-methylthioadenosine phosphorylase: BZZ01_01785; purine-nucleoside/S-methyl-5'-thioadenosine phosphorylase / adenosine deaminase: BZZ01_23410.
* S-Methyl-5-thio-D-ribose 1-phosphate <=> S-Methyl-5-thio-D-ribulose 1-phosphate (R04420, EC 5.3.1.23). Catalysed by methylthioribose-1-phosphate isomerase: BZZ01_28605.
* S-Methyl-5-thio-D-ribulose 1-phosphate <=> 2,3-Diketo-5-methylthiopentyl-1-phosphate. S-Methyl-5-thio-D-ribulose 1-phosphate <=> 2,3-Diketo-5-methylthiopentyl-1-phosphate + H2O (R07392, EC 4.2.1.109). Catalysed by methylthioribulose-1-phosphate dehydratase: BZZ01_03405.
* 2,3-Diketo-5-methylthiopentyl-1-phosphate <=> 1,2-Dihydroxy-5-(methylthio)pent-1-en-3-one. 2,3-Diketo-5-methylthiopentyl-1-phosphate + H2O <=> 1,2-Dihydroxy-5-(methylthio)pent-1-en-3-one + Orthophosphate (R07395, EC 3.1.3.77). Catalysed by enolase-phosphatase E1: BZZ01_11635.
* 1,2-Dihydroxy-5-(methylthio)pent-1-en-3-one <=> 4-Methylthio-2-oxobutanoic acid. 1,2-Dihydroxy-5-(methylthio)pent-1-en-3-one + Oxygen <=> 4-Methylthio-2-oxobutanoic acid + Formate (R07364, EC 1.13.11.54). Catalysed by 1,2-dihydroxy-3-keto-5-methylthiopentene dioxygenase: BZZ01_03400, BZZ01_07140.
* trans-Anhydromevalonate 5-phosphate <=> Isopentenyl phosphate. trans-Anhydromevalonate 5-phosphate <=> Isopentenyl phosphate + CO2 (R12895, EC 4.1.1.126). Catalysed by flavin prenyltransferase: BZZ01_31580.
* Dolichyl phosphate D-mannose + [Protein]-L-serine <=> (Man)1 (Ser/Thr)1. Dolichyl phosphate D-mannose + [Protein]-L-serine <=> Dolichyl phosphate + G13027 (R07620, EC 2.4.1.109). Catalysed by dolichyl-phosphate-mannose-protein mannosyltransferase: BZZ01_31185.
* 5-Oxopentanoate <=> Glutarate. 5-Oxopentanoate + NAD+ + H2O <=> Glutarate + NADH + H+ (R02401, EC 1.2.1.20). Catalysed by succinate-semialdehyde dehydrogenase / glutarate-semialdehyde dehydrogenase: BZZ01_19105.
* (S)-2-Hydroxyglutarate <=> 2-Oxoglutarate. (S)-2-Hydroxyglutarate + Quinone <=> 2-Oxoglutarate + Hydroquinone (R12217, EC 1.1.5.13). Catalysed by (S)-2-hydroxyglutarate dehydrogenase: BZZ01_02820.
* UDP-N-acetyl-alpha-D-glucosamine <=> UDP-3-O-(3-hydroxytetradecanoyl)-N-acetylglucosamine. (3R)-3-Hydroxytetradecanoyl-[acyl-carrier protein] + UDP-N-acetyl-alpha-D-glucosamine <=> Acyl-carrier protein + UDP-3-O-(3-hydroxytetradecanoyl)-N-acetylglucosamine (R04567, EC 2.3.1.129). Catalysed by UDP-N-acetylglucosamine acyltransferase: BZZ01_23640.
* UDP-3-O-(3-hydroxytetradecanoyl)-D-glucosamine <=> UDP-2,3-bis(3-hydroxytetradecanoyl)glucosamine. UDP-3-O-(3-hydroxytetradecanoyl)-D-glucosamine + (3R)-3-Hydroxytetradecanoyl-[acyl-carrier protein] <=> UDP-2,3-bis(3-hydroxytetradecanoyl)glucosamine + Acyl-carrier protein (R04550, EC 2.3.1.191). Catalysed by UDP-3-O-[3-hydroxymyristoyl] glucosamine N-acyltransferase: BZZ01_13355.
* UDP-2,3-bis(3-hydroxytetradecanoyl)glucosamine + Lipid X <=> Lipid A disaccharide. UDP-2,3-bis(3-hydroxytetradecanoyl)glucosamine + Lipid X <=> UDP + Lipid A disaccharide (R04606, EC 2.4.1.182). Catalysed by lipid-A-disaccharide synthase: BZZ01_23635.
* L-Proline <=> L-Prolyl-[pcp]. L-Proline + Peptidyl-carrier protein + ATP <=> L-Prolyl-[pcp] + AMP + Diphosphate (R06746, EC 6.2.1.53). Catalysed by L-proline---[L-prolyl-carrier protein] ligase: BZZ01_10935.
* L-Prolyl-[pcp] <=> Pyrrole-2-carbonyl-[pcp]. L-Prolyl-[pcp] + 2 Electron-transferring flavoprotein <=> Pyrrole-2-carbonyl-[pcp] + 2 Reduced electron-transferring flavoprotein (R06747, EC 1.3.8.14). Catalysed by L-prolyl-PCP dehydrogenase: BZZ01_10930.
* Uridine <=> alpha-D-Ribose 1-phosphate. Uridine + Orthophosphate <=> Uracil + alpha-D-Ribose 1-phosphate (R01876, EC 2.4.2.3). Catalysed by uridine phosphorylase: BZZ01_12495.
* Chorismate <=> 4-Hydroxybenzoate. 4-Hydroxybenzoate + Pyruvate <=> Chorismate (R01302, EC 4.1.3.40). Catalysed by chorismate lyase: BZZ01_00185, BZZ01_27380.
* 4-Hydroxybenzoate + all-trans-Polyprenyl diphosphate <=> 4-Hydroxy-3-polyprenylbenzoate. all-trans-Polyprenyl diphosphate + 4-Hydroxybenzoate <=> 4-Hydroxy-3-polyprenylbenzoate + Diphosphate (R05000, EC 2.5.1.39). Catalysed by 4-hydroxybenzoate polyprenyltransferase: BZZ01_00180, BZZ01_07775.
* 4-Hydroxy-3-polyprenylbenzoate <=> 2-Polyprenylphenol. 2-Polyprenylphenol + CO2 <=> 4-Hydroxy-3-polyprenylbenzoate (R04985, EC 4.1.1.98). Catalysed by 4-hydroxy-3-polyprenylbenzoate decarboxylase: BZZ01_05515; flavin prenyltransferase: BZZ01_31580.
* 2-Polyprenyl-6-methoxyphenol <=> 2-Methoxy-6-all-trans-polyprenyl-1,4-benzoquinol. 2-Polyprenyl-6-methoxyphenol + Oxygen <=> 2-Methoxy-6-all-trans-polyprenyl-1,4-benzoquinol + H2O (R12658, EC 1.14.13.-). Catalysed by 2-octaprenyl-6-methoxyphenol hydroxylase: BZZ01_27695.
* Xylitol <=> D-Xylulose. Xylitol + NAD+ <=> D-Xylulose + NADH + H+ (R01896, EC 1.1.1.14). Catalysed by L-iditol 2-dehydrogenase: BZZ01_18905, BZZ01_26735.
* D-Xylulose <=> D-Xylulose 5-phosphate. ATP + D-Xylulose <=> ADP + D-Xylulose 5-phosphate (R01639, EC 2.7.1.17). Catalysed by xylulokinase: BZZ01_07130.
* N-Succinyl-2-L-amino-6-oxoheptanedioate <=> N-Succinyl-LL-2,6-diaminoheptanedioate. N-Succinyl-LL-2,6-diaminoheptanedioate + 2-Oxoglutarate <=> N-Succinyl-2-L-amino-6-oxoheptanedioate + L-Glutamate (R04475, EC 2.6.1.17). Catalysed by acetylornithine/N-succinyldiaminopimelate aminotransferase: BZZ01_22785.
* L-Homocysteine <=> L-Methionine. 5-Methyltetrahydrofolate + L-Homocysteine <=> Tetrahydrofolate + L-Methionine (R00946, EC 2.1.1.13). Catalysed by 5-methyltetrahydrofolate--homocysteine methyltransferase: BZZ01_29720.
* (3S)-3-Hydroxyadipyl-CoA <=> 3-Oxoadipyl-CoA. (3S)-3-Hydroxyadipyl-CoA + NAD+ <=> 3-Oxoadipyl-CoA + NADH + H+ (R06941, EC 1.1.1.157). Catalysed by 3-hydroxybutyryl-CoA dehydrogenase: BZZ01_15480, BZZ01_17425.
* 3-Oxoadipyl-CoA <=> Succinyl-CoA. Succinyl-CoA + Acetyl-CoA <=> CoA + 3-Oxoadipyl-CoA (R00829, EC 2.3.1.16). Catalysed by acetyl-CoA acyltransferase: BZZ01_16290.
* Coproporphyrin III <=> Fe-coproporphyrin III. Fe-coproporphyrin III + 2 H+ <=> Coproporphyrin III + Fe2+ (R11329, EC 4.99.1.9). Catalysed by protoporphyrin/coproporphyrin ferrochelatase: BZZ01_14135, BZZ01_19305.
* L-Leucine <=> 4-Methyl-2-oxopentanoate. L-Leucine + 2-Oxoglutarate <=> 4-Methyl-2-oxopentanoate + L-Glutamate (R01090, EC 2.6.1.42). Catalysed by branched-chain amino acid aminotransferase: BZZ01_09785, BZZ01_14150.
* Anthraniloyl-CoA <=> 2-Methylquinolin-4-ol. Anthraniloyl-CoA + 2 Malonyl-CoA <=> 2-Methylquinolin-4-ol + 3 CO2 + 3 CoA (R12049, EC 2.3.1.-). Catalysed by acyl carrier protein: BZZ01_13240.
* Indoleglycerol phosphate <=> Indole. Indoleglycerol phosphate <=> Indole + D-Glyceraldehyde 3-phosphate (R02340, EC 4.2.1.20). Catalysed by tryptophan synthase alpha chain: BZZ01_32350; tryptophan synthase beta chain: BZZ01_01060, BZZ01_05975, BZZ01_32355.
* Nitrogen <=> Ammonia. 16 ATP + Nitrogen + 8 Reduced ferredoxin + 8 H+ + 16 H2O <=> 16 Orthophosphate + 16 ADP + 8 Oxidized ferredoxin + 2 Ammonia + Hydrogen (R05185, EC 1.18.6.1). Catalysed by nitrogenase molybdenum-iron protein alpha chain: BZZ01_20250; nitrogenase iron protein NifH: BZZ01_20255; nitrogenase molybdenum-iron protein beta chain: BZZ01_19875.
* Nitric oxide <=> Nitrous oxide. 2 Nitric oxide + 2 Ferrocytochrome c + 2 H+ <=> Nitrous oxide + 2 Ferricytochrome c + H2O (R00294, EC 1.7.2.5). Catalysed by nitric oxide reductase subunit B: BZZ01_04345.
* Acetate <=> Acetyl phosphate. ATP + Acetate <=> ADP + Acetyl phosphate (R00315, EC 2.7.2.1). Catalysed by acetate kinase: BZZ01_01570.
* Acetate <=> Acetyl-CoA. ATP + Acetate + CoA <=> AMP + Diphosphate + Acetyl-CoA (R00235, EC 6.2.1.1). Catalysed by acetyl-CoA synthetase: BZZ01_21150, BZZ01_30875.
* L-Gulonate <=> L-Gulono-1,4-lactone. L-Gulono-1,4-lactone + H2O <=> L-Gulonate (R02933, EC 3.1.1.17). Catalysed by gluconolactonase: BZZ01_06710.
* 5,10-Methylenetetrahydrofolate <=> 5-Methyltetrahydrofolate. 5-Methyltetrahydrofolate + NAD+ <=> 5,10-Methylenetetrahydrofolate + NADH + H+ (R07168, EC 1.5.1.54). Catalysed by methylenetetrahydrofolate reductase (NADH): BZZ01_32515.
* 2-Oxo-3-hydroxy-4-phosphobutanoate <=> O-Phospho-4-hydroxy-L-threonine. O-Phospho-4-hydroxy-L-threonine + 2-Oxoglutarate <=> 2-Oxo-3-hydroxy-4-phosphobutanoate + L-Glutamate (R05085, EC 2.6.1.52). Catalysed by phosphoserine aminotransferase: BZZ01_09085.
* 3-Amino-2-oxopropyl phosphate <=> Pyridoxine phosphate. 3-Amino-2-oxopropyl phosphate + 1-Deoxy-D-xylulose 5-phosphate <=> Pyridoxine phosphate + Orthophosphate + 2 H2O (R05838, EC 2.6.99.2). Catalysed by pyridoxine 5-phosphate synthase: BZZ01_17725, BZZ01_23025.
* Pyridoxine phosphate <=> Pyridoxal phosphate. Pyridoxine phosphate + Oxygen <=> Hydrogen peroxide + Pyridoxal phosphate (R00278, EC 1.4.3.5). Catalysed by pyridoxamine 5'-phosphate oxidase: BZZ01_16535, BZZ01_29215, BZZ01_31530.
* L-4-Hydroxyphenylglycine + L-Arginine + L-Serine <=> Nocardicin G. 5 ATP + 3 L-4-Hydroxyphenylglycine + L-Arginine + L-Serine + H2O <=> 5 AMP + 5 Diphosphate + Nocardicin G + L-4-Hydroxyphenylglycyl-L-arginine (R10880). Catalysed by MbtH protein: BZZ01_09595, BZZ01_17360.
* 2-Dehydro-3-deoxy-6-phospho-D-gluconate <=> D-Glyceraldehyde 3-phosphate + Pyruvate (R05605, EC 4.1.2.14). Catalysed by 2-dehydro-3-deoxyphosphogluconate aldolase / (4S)-4-hydroxy-2-oxoglutarate aldolase: BZZ01_15535.
* Phosphoenolpyruvate <=> 3-Phosphonopyruvate (R00661, EC 5.4.2.9). Catalysed by phosphoenolpyruvate phosphomutase: BZZ01_05235.
* 3-Phosphonopyruvate <=> Phosphonoacetaldehyde. 3-Phosphonopyruvate <=> Phosphonoacetaldehyde + CO2 (R04053, EC 4.1.1.82). Catalysed by phosphonopyruvate decarboxylase: BZZ01_05230.
* Thiamin monophosphate <=> Thiamine. Thiamin monophosphate + H2O <=> Thiamine + Orthophosphate (R02135, EC 3.1.3.1). Catalysed by alkaline phosphatase: BZZ01_13405.
* L-Tryptophan <=> Tryptamine. L-Tryptophan <=> Tryptamine + CO2 (R00685, EC 4.1.1.105, 4.1.1.28). Catalysed by aromatic-L-amino-acid/L-tryptophan decarboxylase: BZZ01_01425.
* 2-trans,6-trans-Farnesal <=> Farnesoic acid. 2-trans,6-trans-Farnesal + NAD+ + H2O <=> Farnesoic acid + NADH + H+ (R08146, EC 1.2.1.3). Catalysed by aldehyde dehydrogenase (NAD+): BZZ01_17925.
* 5-Amino-6-(1-D-ribitylamino)uracil <=> 5-Amino-5-(4-hydroxybenzyl)-6-(D-ribitylimino)-5,6-dihydrouracil. 5-Amino-6-(1-D-ribitylamino)uracil + L-Tyrosine + S-Adenosyl-L-methionine <=> 5-Amino-5-(4-hydroxybenzyl)-6-(D-ribitylimino)-5,6-dihydrouracil + Iminoglycine + L-Methionine + 5'-Deoxyadenosine (R12161, EC 2.5.1.147). Catalysed by 5-amino-6-(D-ribitylamino)uracil---L-tyrosine 4-hydroxyphenyl transferase: BZZ01_30745.
* 5-Amino-5-(4-hydroxybenzyl)-6-(D-ribitylimino)-5,6-dihydrouracil <=> 7,8-Didemethyl-8-hydroxy-5-deazariboflavin. 5-Amino-5-(4-hydroxybenzyl)-6-(D-ribitylimino)-5,6-dihydrouracil + S-Adenosyl-L-methionine <=> 7,8-Didemethyl-8-hydroxy-5-deazariboflavin + Ammonia + L-Methionine + 5'-Deoxyadenosine (R12162, EC 4.3.1.32). Catalysed by 7,8-didemethyl-8-hydroxy-5-deazariboflavin synthase: BZZ01_29335.
* 7,8-Diaminononanoate <=> Dethiobiotin. ATP + 7,8-Diaminononanoate + CO2 <=> ADP + Orthophosphate + Dethiobiotin (R03182, EC 6.3.3.3). Catalysed by dethiobiotin synthetase: BZZ01_23350.
* L-Threonine <=> 2-Oxobutanoate. L-Threonine <=> 2-Oxobutanoate + Ammonia (R00996, EC 4.3.1.19). Catalysed by threonine dehydratase: BZZ01_22365.
* 7,8-Dihydroneopterin 3'-triphosphate <=> 6-Pyruvoyltetrahydropterin. 7,8-Dihydroneopterin 3'-triphosphate <=> 6-Pyruvoyltetrahydropterin + Triphosphate (R04286, EC 4.2.3.12). Catalysed by 6-pyruvoyltetrahydropterin/6-carboxytetrahydropterin synthase: BZZ01_02515, BZZ01_17605.
* L-Serine <=> O-Acetyl-L-serine. L-Serine + Acetyl-CoA <=> O-Acetyl-L-serine + CoA (R00586, EC 2.3.1.30). Catalysed by serine O-acetyltransferase: BZZ01_03760, BZZ01_20285, BZZ01_29220.
* L-Tyrosine <=> Tyramine. L-Tyrosine <=> Tyramine + CO2 (R00736, EC 4.1.1.28). Catalysed by aromatic-L-amino-acid/L-tryptophan decarboxylase: BZZ01_01425.
* 6-Amino-6-deoxyfutalosine <=> Futalosine. 6-Amino-6-deoxyfutalosine + H2O <=> Futalosine + Ammonia (R10695, EC 3.5.4.40). Catalysed by aminodeoxyfutalosine deaminase: BZZ01_28600.
* (2R)-O-Phospho-3-sulfolactate <=> (2R)-3-Sulfolactate. (2R)-O-Phospho-3-sulfolactate + H2O <=> (2R)-3-Sulfolactate + Orthophosphate (R05789, EC 3.1.3.71). Catalysed by 2-phosphosulfolactate phosphatase: BZZ01_01420, BZZ01_28355.
* (2R)-3-Sulfolactate <=> 3-Sulfopyruvate. (2R)-3-Sulfolactate + NAD+ <=> 3-Sulfopyruvate + NADH + H+ (R07136, EC 1.1.1.37). Catalysed by malate dehydrogenase: BZZ01_32565.
* 3-Oxopropanoate <=> Acetyl-CoA. 3-Oxopropanoate + CoA + NAD+ <=> Acetyl-CoA + CO2 + NADH + H+ (R00705, EC 1.2.1.18, 1.2.1.27). Catalysed by malonate-semialdehyde dehydrogenase (acetylating) / methylmalonate-semialdehyde dehydrogenase: BZZ01_03145.
* 3-Oxopropanoate <=> Acetyl-CoA. 3-Oxopropanoate + CoA + NADP+ <=> Acetyl-CoA + CO2 + NADPH + H+ (R00706, EC 1.2.1.18). Catalysed by malonate-semialdehyde dehydrogenase (acetylating) / methylmalonate-semialdehyde dehydrogenase: BZZ01_03145.
* Acetoacetate <=> (R)-3-Hydroxybutanoate. (R)-3-Hydroxybutanoate + NAD+ <=> Acetoacetate + NADH + H+ (R01361, EC 1.1.1.30). Catalysed by 3-hydroxybutyrate dehydrogenase: BZZ01_15300.
* L-Serine <=> Pyruvate. L-Serine <=> Pyruvate + Ammonia (R00220, EC 4.3.1.19). Catalysed by threonine dehydratase: BZZ01_22365.
* 3-Aminopropanal <=> beta-Alanine. 3-Aminopropanal + NAD+ + H2O <=> beta-Alanine + NADH + H+ (R00904, EC 1.2.1.3). Catalysed by aldehyde dehydrogenase (NAD+): BZZ01_17925.
* D-Glucose 1-phosphate <=> CDP-glucose. CTP + D-Glucose 1-phosphate <=> Diphosphate + CDP-glucose (R00956, EC 2.7.7.33). Catalysed by glucose-1-phosphate cytidylyltransferase: BZZ01_02825.
* CDP-4-dehydro-6-deoxy-D-glucose <=> CDP-4-dehydro-3,6-dideoxy-D-glucose. CDP-4-dehydro-3,6-dideoxy-D-glucose + NAD+ + H2O <=> CDP-4-dehydro-6-deoxy-D-glucose + NADH + H+ (R03391, EC 1.17.1.1). Catalysed by CDP-4-dehydro-6-deoxyglucose reductase, E1: BZZ01_12170.
* CDP-4-dehydro-6-deoxy-D-glucose <=> CDP-4-dehydro-3,6-dideoxy-D-glucose. CDP-4-dehydro-3,6-dideoxy-D-glucose + NADP+ + H2O <=> CDP-4-dehydro-6-deoxy-D-glucose + NADPH + H+ (R03392, EC 1.17.1.1). Catalysed by CDP-4-dehydro-6-deoxyglucose reductase, E1: BZZ01_12170.
* CDP-3,6-dideoxy-D-glucose <=> CDP-3,6-dideoxy-D-mannose (R04266, EC 5.1.3.10). Catalysed by CDP-paratose 2-epimerase: BZZ01_04690, BZZ01_26920.
* L-Histidine <=> Hercynine. L-Histidine + 3 S-Adenosyl-L-methionine + H+ <=> Hercynine + 3 S-Adenosyl-L-homocysteine (R01169, EC 2.1.1.44). Catalysed by L-histidine Nalpha-methyltransferase: BZZ01_15770.
* UDP-N-acetyl-2-amino-2-deoxy-D-glucuronate <=> UDP-2-acetamido-2-deoxy-alpha-D-ribo-hex-3-uluronate. UDP-N-acetyl-2-amino-2-deoxy-D-glucuronate + NAD+ <=> UDP-2-acetamido-2-deoxy-alpha-D-ribo-hex-3-uluronate + NADH + H+ (R10140, EC 1.1.1.335). Catalysed by UDP-N-acetyl-2-amino-2-deoxyglucuronate dehydrogenase: BZZ01_20160.
* Decaprenol phosphate + UDP-N-acetyl-D-glucosamine <=> GlcNAc-pyrophosphoryldecaprenol. UDP-N-acetyl-D-glucosamine + Decaprenol phosphate <=> UMP + GlcNAc-pyrophosphoryldecaprenol (R12075, EC 2.7.8.35). Catalysed by UDP-GlcNAc:undecaprenyl-phosphate/decaprenyl-phosphate GlcNAc-1-phosphate transferase: BZZ01_21450, BZZ01_30890.
* Glycolipid 4 <=> Glycolipid 5. UDP-alpha-D-galactofuranose + Glycolipid 4 <=> UDP + Glycolipid 5 (R12080, EC 2.4.1.288). Catalysed by galactofuranosylgalactofuranosylrhamnosyl-N-acetylglucosaminyl-diphospho-decaprenol beta-1,5/1,6-galactofuranosyltransferase: BZZ01_06945.
* 1D-myo-Inositol 3-phosphate <=> myo-Inositol. 1D-myo-Inositol 3-phosphate + H2O <=> myo-Inositol + Orthophosphate (R01187, EC 3.1.3.25). Catalysed by myo-inositol-1(or 4)-monophosphatase: BZZ01_19155, BZZ01_22140.
* 5-Hydroxy-L-tryptophan <=> Serotonin. 5-Hydroxy-L-tryptophan <=> Serotonin + CO2 (R02701, EC 4.1.1.28). Catalysed by aromatic-L-amino-acid/L-tryptophan decarboxylase: BZZ01_01425.
* 3,4-Dihydroxy-L-phenylalanine <=> Dopamine. 3,4-Dihydroxy-L-phenylalanine <=> Dopamine + CO2 (R02080, EC 4.1.1.28). Catalysed by aromatic-L-amino-acid/L-tryptophan decarboxylase: BZZ01_01425.
